arsenate detoxification III (mycothiol) in an organism or community that the file does not name
Subsystem of KEGGMatrix (TheMEMOLab/SalmonMicrobialGenomeAtlas_SMGA), a genome-scale metabolic model of an organism or community that the file does not name. It holds 4 reactions.
The model file names no subsystems; reactions are grouped by the subsystem or pathway that their identifiers have in BiGG, VMH, KEGG or MetaCyc, so a group may be only a fragment of its pathway.

1. mycothiol:NAD+ oxidoreductase (R05715)
   NAD+ + 2 Mycothiol <-> H+ + NADH + Mycothione  (cytosol)

2. mycothiol:NADP+ oxidoreductase (R05716)
   NADP+ + 2 Mycothiol <-> H+ + NADPH + Mycothione  (cytosol)

3. mycothiol:NAD+ oxidoreductase (R06289)
   NAD+ + 2 Mycothiol <-> H+ + NADH + Mycothione  (cytosol)

4. mycothiol:NADP+ oxidoreductase (R06290)
   NADP+ + 2 Mycothiol <-> H+ + NADPH + Mycothione  (cytosol)